Exchange and demand reactions in Rickettsia prowazekii str. Madrid E
Subsystem of KBase model GCF_000195735.1, a genome-scale metabolic model of Rickettsia prowazekii str. Madrid E. It holds 24 reactions.

Boundary reactions, extracellular space, leaves the system: CO2; Glycerol-3-phosphate; L-Glutamine; BIOT; L-Glutamate; L-Proline.
Boundary reactions, extracellular space, both ways: Co2+; Mg; Cl-; Zn2+; Mn2+; fe3; D-Glucose; NH3; Na+; Phosphate; Ca2+; K+; O2; H+; H2O; Sulfate; Cu2+.
Boundary reactions, cytosol, leaves the system: Biomass.